Path2Models BMID000000141077: Streptomycin biosynthesis
Organism: Helicobacter bizzozeronii (strain CIII-1)
2 reactions and 2 genes.
The model assigns no subsystems; reactions are grouped by the KEGG pathway of their KEGG reaction, so a group may be only a fragment of its pathway. Arrows are two-way because the pipeline did not curate directions.

- H(+) + beta-D-glucose 6-phosphate(2-) + ADP <=> ATP + D-glucopyranose in the intracellular. ATP:D-glucose 6-phosphotransferase (EC 2.7.1.1, 2.7.1.2), encoded by HBZC1_13390.
- beta-D-glucose 6-phosphate(2-) <=> alpha-D-glucose 1-phosphate(2-) in the intracellular. alpha-D-Glucose 1-phosphate 1,6-phosphomutase (EC 5.4.2.2, 5.4.2.5), encoded by HBZC1_03230.